Arginine and proline metabolism in Finegoldia magna ATCC 29328
Subsystem of AGORA 1.03 Finegoldia magna ATCC 29328, a genome-scale metabolic model of Finegoldia magna ATCC 29328. It holds 14 reactions and 9 genes.

- L-argininium(1+) + Water → L-citrulline + Ammonium in the cytosol. Arginine deiminase, encoded by g.927.peg.1198 or g.927.peg.1198.
- L-argininium(1+) + proton → agmatinium(2+) + carbon dioxide in the cytosol. arginine decarboxylase (EC 4.1.1.19), encoded by g.927.peg.726.
- ATP + carbon dioxide + Ammonium ⇌ ADP + Carbamoyl phosphate + 2 proton in the cytosol. Carbamate kinase (EC 2.7.2.2), encoded by g.927.peg.594.
- N(2)-acetyl-L-ornithine + Carbamoyl phosphate → N-Acetyl-L-citrulline + hydrogenphosphate in the cytosol. N-acetylornithine carbamoyltransferase, encoded by 334413.6.peg.658.
- Carbamoyl phosphate + N2-Succinyl-L-ornithine → hydrogenphosphate + N-succinyl-L-citrulline in the cytosol. N-succinyl-L-ornithine transcarbamylase, no gene assigned.
- Water + N-succinyl-L-citrulline → L-citrulline + proton + Succinate in the cytosol. N-succinyl-L-citrulline desuccinylase (spontaneous), no gene assigned.
- Ornithine + Succinate → Water + N2-Succinyl-L-ornithine in the cytosol. putative succinylornthine synthesis (hypothetical reaction), no gene assigned.
- 2-Oxoglutarate + erythro-4-hydroxy-L-glutamate(1-) → 4-hydroxy-2-oxoglutarate(2-) + L-glutamate(1-) in the cytosol. L-Erythro-4-Hydroxyglutamate:2-Oxoglutarate Aminotransferase (EC 2.6.1.23), encoded by g.927.peg.1211 or g.927.peg.1582.
- gamma-glutamyl-gamma-butyraldehyde + Water + Nicotinamide adenine dinucleotide phosphate ⇌ gamma-glutamyl-gamma aminobutyric acid + 2 proton + Nicotinamide adenine dinucleotide phosphate - reduced in the cytosol. gamma-glutamyl-gamma aminobutyric acid dehydrogenase (EC 1.2.1.-), encoded by g.927.peg.1651.
- gamma-glutamyl-gamma-butyraldehyde + Water + Nicotinamide adenine dinucleotide ⇌ gamma-glutamyl-gamma aminobutyric acid + 2 proton + Nicotinamide adenine dinucleotide - reduced in the cytosol. Gamma-glutamyl-gamma aminobutyric acid dehydrogenase, NAD, encoded by g.927.peg.1651.
- 5-Methylthioadenosine + Water → 5-Methylthio-D-ribose + Adenine in the cytosol. methylthioadenosine nucleosidase (EC 3.2.2.16, 3.2.2.9), encoded by g.927.peg.538 and g.927.peg.538.
- 2 Water + 2 proton + N2-Succinyl-L-arginine → carbon dioxide + 2 Ammonium + N2-Succinyl-L-ornithine in the cytosol. Succinylarginine dihydrolase (EC 3.5.3.23), encoded by g.927.peg.1198.
- Acetyl-CoA + Spermidine → N(1)-acetylspermidinium(2+) + Coenzyme A + proton in the cytosol. Spermidine acetyltransferase (EC 2.3.1.57), encoded by g.927.peg.1283.
- Acetyl-CoA + Spermidine → Coenzyme A + proton + N(8)-acetylspermidinium(2+) in the cytosol. Spermidine acetyltransferase (N8) (EC 2.3.1.57, 2.6.1.29), encoded by g.927.peg.1283.

Genes: 334413.6.peg.658, g.927.peg.1198, g.927.peg.726, g.927.peg.594, g.927.peg.1211, g.927.peg.1582, g.927.peg.1651, g.927.peg.538, g.927.peg.1283